BiGGr 562_58460: Nucleotide Metabolism
Organism: Escherichia coli (genome 562.58460)
9 reactions and 9 genes.
The model file names no subsystems; reactions are grouped by the subsystem or pathway that their identifiers have in BiGG, VMH, KEGG or MetaCyc, so a group may be only a fragment of its pathway.

reaction | equation | compartment | EC | gene rule | PMID
CYTDK2_1: cytidine kinase (GTP) | cytidine + GTP(4-) => cytidine 5'-monophosphate(2-) + GDP(3-) + hydron | cytosol | - | OEPKEBMM_01593 | -
DURIPP_1: deoxyuridine phosphorylase | 2'-deoxyuridine + hydrogenphosphate <=> 2-deoxy-alpha-D-ribose 1-phosphate(2-) + uracil | cytosol | - | OEPKEBMM_03781 or OEPKEBMM_03779 | -
PUNP2_1: purine-nucleoside phosphorylase (Deoxyadenosine) | 2'-deoxyadenosine + hydrogenphosphate <=> 2-deoxy-alpha-D-ribose 1-phosphate(2-) + adenine | cytosol | - | OEPKEBMM_03779 | -
URIK1_1: uridine kinase (ATP:Uridine) | ATP(4-) + uridine => ADP(3-) + hydron + uridine 5'-monophosphate(2-) | cytosol | - | OEPKEBMM_01593 | -
NTPP2_1: Nucleoside triphosphate pyrophosphorylase (gtp) | GTP(4-) + water => guanosine 5'-monophosphate(2-) + hydron + diphosphate(3-) | cytosol | - | OEPKEBMM_03664 or OEPKEBMM_00925 | -
ADPRDP_1: ADPribose diphosphatase | ADP-D-ribose(2-) + water => adenosine 5'-monophosphate(2-) + 2 hydron + D-ribofuranose 5-phosphate(2-) | cytosol | - | OEPKEBMM_00348 or OEPKEBMM_00688 | -
NTPP9_1: Nucleoside triphosphate pyrophosphorylase (itp) | water + ITP(4-) => hydron + IMP(2-) + diphosphate(3-) | cytosol | - | OEPKEBMM_00766 | -
NTPP11_1: Nucleoside triphosphate pyrophosphorylase (xtp) | water + XTP(4-) => hydron + diphosphate(3-) + 5'-xanthylate(2-) | cytosol | - | OEPKEBMM_00766 | -
ATPX5P: pyridoxamine kinase | ATP(4-) + pyridoxaminium(1+) => ADP(3-) + hydron + pyridoxamine 5'-phosphate(1-) | cytosol | - | OEPKEBMM_01256 | -